AGORA2 Helicobacter pylori Hp H 1: Cholesterol metabolism
Organism: Helicobacter pylori Hp H 1
4 reactions and 3 genes.
Reactions are grouped by the subsystem they have in other AGORA2 strains.

1. Dimethylallyltranstransferase, EC 2.5.1.1
   Dimethylallyl diphosphate + Isopentenyl diphosphate → Geranyl diphosphate + Diphosphate  (cytoplasm)
   Genes: unknown gene and HPHPH1_RS07120 and unknown genes
   Rhea 22411; KEGG R01658; MetaNetX MNXR97512

2. Geranyltranstransferase, EC 2.5.1.10
   Geranyl diphosphate + Isopentenyl diphosphate → Farnesyl diphosphate + Diphosphate  (cytoplasm)
   Genes: unknown genes and HPHPH1_RS07120 and unknown gene) or HPHPH1_RS07120
   Rhea 19364; KEGG R02003; MetaNetX MNXR99634

3. Farnesyltranstransferase (Trans, Trans, Cis-Geranylgeranyl Diphosphate-Generating), EC 2.5.1.-
   Farnesyl diphosphate + Isopentenyl diphosphate → Diphosphate + trans,trans,cis-Geranylgeranyl diphosphate  (cytoplasm)
   Genes: HPHPH1_RS08375
   MetaNetX MNXR99666

4. Squalene epoxidase (nad[c])
   H+ + NADH + O2 + squalene → (S)-2,3-epoxysqualene + H2O + NAD+  (cytoplasm)
   Genes: WP_000494621.1
   MetaNetX MNXR4898

Genes: HPHPH1_RS07120, HPHPH1_RS08375, WP_000494621.1